Pathway: 2-Oxocarboxylic acid metabolism - Thioalkalivibrio nitratireducens
KEGG pathway tni01210
Organism: Thioalkalivibrio nitratireducens (Prokaryotes > Bacteria > other Gammaproteobacteria > Thioalkalivibrio)
Projected from a reference pathway through KEGG orthologs, so not all of it need apply to this organism.
Class: Pathway map

2-Oxocarboxylic acids, also called 2-oxo acids and alpha-keto acids, are the most elementary set of metabolites that includes pyruvate (2-oxopropanoate), 2-oxobutanoate, oxaloacetate (2-oxosuccinate) and 2-oxoglutarate. This diagram illustrates the architecture of chain extension and modification reaction modules for 2-oxocarboxylic acids. The chain extension module RM001 is a tricarboxylic pathway where acetyl-CoA derived carbon is used to extend the chain length by one. The chain modification modules RM002 (including RM032) and RM033, together with a reductive amination step (RC00006 or RC00036), generate basic and branched-chain amino acids, respectively. The modification module RM030 is used in the biosynthesis of glucosinolates, a class of plant secondary metabolites, for conversion to oxime followed by addition of thio-glucose moiety. Furthermore, the chain extension from 2-oxoadipate to 2-oxosuberate is followed by coenzyme B biosynthesis in methonogenic archaea.

## Valine/isoleucine biosynthesis, pyruvate => valine / 2-oxobutanoate => isoleucine (module M00019, complete in this genome)
1) Pyruvate => (S)-2-Acetolactate. (S)-2-Acetolactate + CO2 <=> 2 Pyruvate (R00226, EC 2.2.1.6). Catalysed by acetolactate synthase I/II/III large subunit: budB_[H] (TVNIR_1006), ilvI_[H] (TVNIR_3225); acetolactate synthase I/III small subunit: ilvH_[H] (TVNIR_3224).
2) (S)-2-Acetolactate <=> 3-Hydroxy-3-methyl-2-oxobutanoic acid (R05071, EC 1.1.1.86). Catalysed by ketol-acid reductoisomerase: ilvC_[H] (TVNIR_3223).
3) 3-Hydroxy-3-methyl-2-oxobutanoic acid => (R)-2,3-Dihydroxy-3-methylbutanoate. (R)-2,3-Dihydroxy-3-methylbutanoate + NADP+ <=> 3-Hydroxy-3-methyl-2-oxobutanoic acid + NADPH + H+ (R04440, EC 1.1.1.86). Catalysed by ketol-acid reductoisomerase: ilvC_[H].
* Alternative to steps 2-3: (S)-2-Acetolactate => (R)-2,3-Dihydroxy-3-methylbutanoate. (R)-2,3-Dihydroxy-3-methylbutanoate + NADP+ <=> (S)-2-Acetolactate + NADPH + H+ (R04439, EC 1.1.1.86). Catalysed by ketol-acid reductoisomerase: ilvC_[H].
4) (R)-2,3-Dihydroxy-3-methylbutanoate => 3-Methyl-2-oxobutanoic acid. (R)-2,3-Dihydroxy-3-methylbutanoate <=> 3-Methyl-2-oxobutanoic acid + H2O (R04441, EC 4.2.1.9). Catalysed by dihydroxy-acid dehydratase: TVNIR_0459, TVNIR_3072.
5) 3-Methyl-2-oxobutanoic acid <=> L-Valine. L-Valine + 2-Oxoglutarate <=> 3-Methyl-2-oxobutanoic acid + L-Glutamate (R01214, EC 2.6.1.42). Catalysed by branched-chain amino acid aminotransferase: ilvE_[H] (TVNIR_0503).
6) New starting compound: 2-Oxobutanoate => (S)-2-Aceto-2-hydroxybutanoate. Pyruvate + 2-Oxobutanoate <=> (S)-2-Aceto-2-hydroxybutanoate + CO2 (R08648, EC 2.2.1.6). Catalysed by acetolactate synthase I/II/III large subunit: budB_[H], ilvI_[H]; acetolactate synthase I/III small subunit: ilvH_[H].
7) (S)-2-Aceto-2-hydroxybutanoate <=> (R)-3-Hydroxy-3-methyl-2-oxopentanoate (R05069, EC 1.1.1.86). Catalysed by ketol-acid reductoisomerase: ilvC_[H].
8) (R)-3-Hydroxy-3-methyl-2-oxopentanoate => (R)-2,3-Dihydroxy-3-methylpentanoate. (R)-2,3-Dihydroxy-3-methylpentanoate + NADP+ <=> (R)-3-Hydroxy-3-methyl-2-oxopentanoate + NADPH + H+ (R05068, EC 1.1.1.86). Catalysed by ketol-acid reductoisomerase: ilvC_[H].
9) (R)-2,3-Dihydroxy-3-methylpentanoate => (S)-3-Methyl-2-oxopentanoic acid. (R)-2,3-Dihydroxy-3-methylpentanoate <=> (S)-3-Methyl-2-oxopentanoic acid + H2O (R05070, EC 4.2.1.9). Catalysed by dihydroxy-acid dehydratase: TVNIR_0459, TVNIR_3072.
10) (S)-3-Methyl-2-oxopentanoic acid <=> L-Isoleucine. L-Isoleucine + 2-Oxoglutarate <=> (S)-3-Methyl-2-oxopentanoic acid + L-Glutamate (R02199, EC 2.6.1.42). Catalysed by branched-chain amino acid aminotransferase: ilvE_[H].

## Citrate cycle, first carbon oxidation, oxaloacetate => 2-oxoglutarate (module M00010, complete in this genome)
1) Oxaloacetate + Acetyl-CoA => Citrate. Citrate + CoA <=> Acetyl-CoA + H2O + Oxaloacetate (R00351, EC 2.3.3.1, 2.3.3.5). Catalysed by citrate synthase: gltA_[H] (TVNIR_1390); 2-methylcitrate synthase: prpC_[H] (TVNIR_3341).
2) Citrate => Isocitrate. Citrate <=> cis-Aconitate + H2O (R01325, EC 4.2.1.3). Catalysed by aconitate hydratase A / 2-methylisocitrate dehydratase: acnA_[H] (TVNIR_1572). Then: Isocitrate <=> cis-Aconitate + H2O (R01900, EC 4.2.1.3). Catalysed by aconitate hydratase A / 2-methylisocitrate dehydratase: acnA_[H]. Alternatively: Citrate <=> Isocitrate (R01324, EC 4.2.1.3). Catalysed by aconitate hydratase A / 2-methylisocitrate dehydratase: acnA_[H].
3) Isocitrate => 2-Oxoglutarate. Isocitrate + NADP+ <=> Oxalosuccinate + NADPH + H+ (R01899, EC 1.1.1.42). Catalysed by isocitrate dehydrogenase: icd_[H] (TVNIR_1576). Then: Oxalosuccinate <=> 2-Oxoglutarate + CO2 (R00268, EC 1.1.1.42). Catalysed by isocitrate dehydrogenase: icd_[H]. Alternatively: Isocitrate + NADP+ <=> 2-Oxoglutarate + CO2 + NADPH + H+ (R00267, EC 1.1.1.42). Catalysed by isocitrate dehydrogenase: icd_[H].

## Ornithine biosynthesis, glutamate => ornithine (module M00028, complete in this genome)
1) L-Glutamate => N-Acetyl-L-glutamate. Acetyl-CoA + L-Glutamate <=> CoA + N-Acetyl-L-glutamate (R00259, EC 2.3.1.1). Catalysed by glutamate N-acetyltransferase / amino-acid N-acetyltransferase: argJ_[H] (TVNIR_2594); amino-acid N-acetyltransferase: argA_[H] (TVNIR_0449).
2) N-Acetyl-L-glutamate => N-Acetyl-L-glutamate 5-phosphate. ATP + N-Acetyl-L-glutamate <=> ADP + N-Acetyl-L-glutamate 5-phosphate (R02649, EC 2.7.2.8). Catalysed by acetylglutamate kinase: argB_[H] (TVNIR_0390).
3) N-Acetyl-L-glutamate 5-phosphate => N-Acetyl-L-glutamate 5-semialdehyde. N-Acetyl-L-glutamate 5-semialdehyde + Orthophosphate + NADP+ <=> N-Acetyl-L-glutamate 5-phosphate + NADPH + H+ (R03443, EC 1.2.1.38). Catalysed by N-acetyl-gamma-glutamyl-phosphate reductase: argC_[H] (TVNIR_3446).
4) N-Acetyl-L-glutamate 5-semialdehyde => N-Acetylornithine. N-Acetylornithine + 2-Oxoglutarate <=> N-Acetyl-L-glutamate 5-semialdehyde + L-Glutamate (R02283, EC 2.6.1.11). Catalysed by acetylornithine/N-succinyldiaminopimelate aminotransferase: argD_[H] (TVNIR_1281).
5) N-Acetylornithine => L-Ornithine. N-Acetylornithine + H2O <=> Acetate + L-Ornithine (R00669, EC 3.5.1.16). Catalysed by acetylornithine deacetylase: argE_[H] (TVNIR_2009). Alternatively: N-Acetylornithine + L-Glutamate <=> L-Ornithine + N-Acetyl-L-glutamate (R02282, EC 2.3.1.35). Catalysed by glutamate N-acetyltransferase / amino-acid N-acetyltransferase: argJ_[H].

## Leucine biosynthesis, 2-oxoisovalerate => 2-oxoisocaproate (module M00432, complete in this genome)
1) 3-Methyl-2-oxobutanoic acid + Acetyl-CoA => alpha-Isopropylmalate. alpha-Isopropylmalate + CoA <=> Acetyl-CoA + 3-Methyl-2-oxobutanoic acid + H2O (R01213, EC 2.3.3.13). Catalysed by 2-isopropylmalate synthase: TVNIR_1210, TVNIR_3220.
2) alpha-Isopropylmalate => (2R,3S)-3-Isopropylmalate. alpha-Isopropylmalate <=> 2-Isopropylmaleate + H2O (R03968, EC 4.2.1.33). Catalysed by 3-isopropylmalate/(R)-2-methylmalate dehydratase large subunit: leuC_[H] (TVNIR_1211); 3-isopropylmalate/(R)-2-methylmalate dehydratase small subunit: leuD_[H] (TVNIR_1212). Then: (2R,3S)-3-Isopropylmalate <=> 2-Isopropylmaleate + H2O (R04001, EC 4.2.1.33). Catalysed by 3-isopropylmalate/(R)-2-methylmalate dehydratase large subunit: leuC_[H]; 3-isopropylmalate/(R)-2-methylmalate dehydratase small subunit: leuD_[H].
3) (2R,3S)-3-Isopropylmalate => 4-Methyl-2-oxopentanoate. (2R,3S)-3-Isopropylmalate + NAD+ <=> (2S)-2-Isopropyl-3-oxosuccinate + NADH + H+ (R04426, EC 1.1.1.85). Catalysed by 3-isopropylmalate dehydrogenase: leuB_[H] (TVNIR_1213). Then: 4-Methyl-2-oxopentanoate + CO2 <=> (2S)-2-Isopropyl-3-oxosuccinate (R01652). Non-enzymatic.

## Isoleucine biosynthesis, pyruvate => 2-oxobutanoate (module M00535, partly present)
1) Pyruvate => (R)-2-Methylmalate. Reaction R07399. No gene is listed for this step.
2) (R)-2-Methylmalate => 2-Methylmaleate. (R)-2-Methylmalate <=> 2-Methylmaleate + H2O (R03896, EC 4.2.1.35). Catalysed by 3-isopropylmalate/(R)-2-methylmalate dehydratase large subunit: leuC_[H]; 3-isopropylmalate/(R)-2-methylmalate dehydratase small subunit: leuD_[H].
3) 2-Methylmaleate => D-erythro-3-Methylmalate. 2-Methylmaleate + H2O <=> D-erythro-3-Methylmalate (R03898, EC 4.2.1.35). Catalysed by 3-isopropylmalate/(R)-2-methylmalate dehydratase large subunit: leuC_[H]; 3-isopropylmalate/(R)-2-methylmalate dehydratase small subunit: leuD_[H].
4) D-erythro-3-Methylmalate => 2-Oxobutanoate. 2-Oxobutanoate + CO2 + NADH + H+ <=> D-erythro-3-Methylmalate + NAD+ (R00994, EC 1.1.1.85). Catalysed by 3-isopropylmalate dehydrogenase: leuB_[H].

## Further reactions
* L-Aspartate => 4-Phospho-L-aspartate. ATP + L-Aspartate <=> ADP + 4-Phospho-L-aspartate (R00480, EC 2.7.2.4). Catalysed by aspartate kinase: lysC_[H] (TVNIR_1456).
* 4-Phospho-L-aspartate => L-Aspartate 4-semialdehyde. L-Aspartate 4-semialdehyde + Orthophosphate + NADP+ <=> 4-Phospho-L-aspartate + NADPH + H+ (R02291, EC 1.2.1.11). Catalysed by aspartate-semialdehyde dehydrogenase: asd_[H] (TVNIR_1214).
* Links 2-Oxoglutarate + L-Phenylalanine and L-Glutamate + Phenylpyruvate. L-Phenylalanine + 2-Oxoglutarate <=> Phenylpyruvate + L-Glutamate (R00694, EC 2.6.1.1). Catalysed by aspartate aminotransferase: aatB_[H] (TVNIR_1611).
* Links 2-Oxoglutarate + L-Tyrosine and L-Glutamate + 3-(4-Hydroxyphenyl)pyruvate. L-Tyrosine + 2-Oxoglutarate <=> 3-(4-Hydroxyphenyl)pyruvate + L-Glutamate (R00734, EC 2.6.1.1). Catalysed by aspartate aminotransferase: aatB_[H].
* 2-Oxoglutarate => Succinyl-CoA. 2-Oxoglutarate + CoA + NAD+ <=> Succinyl-CoA + CO2 + NADH + H+ (R08549, EC 1.2.1.105). Catalysed by 2-oxoglutarate dehydrogenase E1 component: sucA_[H] (TVNIR_3784); dihydrolipoyl dehydrogenase: lpdA_[H] (TVNIR_2664), lpd_[H] (TVNIR_3402); 2-oxoglutarate dehydrogenase E2 component (dihydrolipoamide succinyltransferase): sucB_[H] (TVNIR_3783).
* 2-Oxoadipate => Glutaryl-CoA. 2-Oxoadipate + CoA + NAD+ <=> Glutaryl-CoA + CO2 + NADH + H+ (R01933, EC 1.2.1.-). Catalysed by dihydrolipoyl dehydrogenase: lpdA_[H], lpd_[H]; 2-oxoglutarate dehydrogenase E2 component (dihydrolipoamide succinyltransferase): sucB_[H].
* Pyruvate => Acetyl-CoA. Pyruvate + CoA + NAD+ <=> Acetyl-CoA + CO2 + NADH + H+ (R00209, EC 1.2.1.104). Catalysed by pyruvate dehydrogenase E1 component: aceE_[H] (TVNIR_2666); dihydrolipoyl dehydrogenase: lpdA_[H], lpd_[H]; pyruvate dehydrogenase E2 component (dihydrolipoyllysine-residue acetyltransferase): aceF_[H] (TVNIR_2665).
* Pyruvate => Acetyl-CoA. 2 Reduced ferredoxin + Acetyl-CoA + CO2 + 2 H+ <=> 2 Oxidized ferredoxin + Pyruvate + CoA (R01196, EC 1.2.7.1). Catalysed by pyruvate ferredoxin oxidoreductase alpha subunit: porA_[H] (TVNIR_2012); pyruvate ferredoxin oxidoreductase beta subunit: porB_[H] (TVNIR_2013); pyruvate ferredoxin oxidoreductase gamma subunit: porC_[H] (TVNIR_2011).
* 3-Methyl-2-oxobutanoic acid => 2-Methylpropanoyl-CoA. 3-Methyl-2-oxobutanoic acid + CoA + NAD+ <=> 2-Methylpropanoyl-CoA + CO2 + NADH + H+ (R01210, EC 1.2.1.25). Catalysed by dihydrolipoyl dehydrogenase: lpdA_[H], lpd_[H].
* 2-Oxobutanoate => Propanoyl-CoA. 2 Oxidized ferredoxin + 2-Oxobutanoate + CoA <=> 2 Reduced ferredoxin + Propanoyl-CoA + CO2 + 2 H+ (R01199, EC 1.2.7.1). Catalysed by pyruvate ferredoxin oxidoreductase alpha subunit: porA_[H]; pyruvate ferredoxin oxidoreductase beta subunit: porB_[H]; pyruvate ferredoxin oxidoreductase gamma subunit: porC_[H].
* 2-Oxobutanoate <=> (S)-2-Aminobutanoate. (S)-2-Aminobutanoate + 2-Oxoglutarate <=> 2-Oxobutanoate + L-Glutamate (R10991, EC 2.6.1.42). Catalysed by branched-chain amino acid aminotransferase: ilvE_[H].
* (S)-3-Methyl-2-oxopentanoic acid => (S)-2-Methylbutanoyl-CoA. (S)-3-Methyl-2-oxopentanoic acid + CoA + NAD+ <=> (S)-2-Methylbutanoyl-CoA + CO2 + NADH + H+ (R03171, EC 1.2.1.25). Catalysed by dihydrolipoyl dehydrogenase: lpdA_[H], lpd_[H].
* Oxaloacetate <=> L-Aspartate. L-Aspartate + 2-Oxoglutarate <=> Oxaloacetate + L-Glutamate (R00355, EC 2.6.1.1). Catalysed by aspartate aminotransferase: aatB_[H].
* alpha-Isopropylmalate => (2R,3S)-3-Isopropylmalate. (2R,3S)-3-Isopropylmalate <=> alpha-Isopropylmalate (R10170, EC 4.2.1.33). Catalysed by 3-isopropylmalate/(R)-2-methylmalate dehydratase large subunit: leuC_[H]; 3-isopropylmalate/(R)-2-methylmalate dehydratase small subunit: leuD_[H].
* (2R,3S)-3-Isopropylmalate => 4-Methyl-2-oxopentanoate. (2R,3S)-3-Isopropylmalate + NAD+ <=> 4-Methyl-2-oxopentanoate + CO2 + NADH + H+ (R10052, EC 1.1.1.85). Catalysed by 3-isopropylmalate dehydrogenase: leuB_[H].
* 4-Methyl-2-oxopentanoate <=> L-Leucine. L-Leucine + 2-Oxoglutarate <=> 4-Methyl-2-oxopentanoate + L-Glutamate (R01090, EC 2.6.1.42). Catalysed by branched-chain amino acid aminotransferase: ilvE_[H].
* 4-Methyl-2-oxopentanoate => 3-Methylbutanoyl-CoA. 4-Methyl-2-oxopentanoate + CoA + NAD+ <=> 3-Methylbutanoyl-CoA + CO2 + NADH + H+ (R01651, EC 1.2.1.25). Catalysed by dihydrolipoyl dehydrogenase: lpdA_[H], lpd_[H].
* L-Alanine <=> Pyruvate. L-Alanine + Glyoxylate <=> Pyruvate + Glycine (R00369, EC 2.6.1.44). Catalysed by alanine-glyoxylate transaminase / serine-glyoxylate transaminase / serine-pyruvate transaminase: pucG_[H] (TVNIR_2885).
* 2-(2'-Methylthio)ethylmalic acid <=> 3-(2'-Methylthio)ethylmalic acid (R08620, EC 4.2.1.170). Catalysed by 3-isopropylmalate/(R)-2-methylmalate dehydratase large subunit: leuC_[H].
* Links 2-Oxo-5-methylthiopentanoic acid and Homomethionine. 2-Oxo-5-methylthiopentanoic acid + L-Amino acid <=> Homomethionine + 2-Oxo acid (R08622, EC 2.6.1.-). Catalysed by branched-chain amino acid aminotransferase: ilvE_[H].
* 2-(3'-Methylthio)propylmalic acid <=> 3-(3'-Methylthio)propylmalic acid (R08624, EC 4.2.1.170). Catalysed by 3-isopropylmalate/(R)-2-methylmalate dehydratase large subunit: leuC_[H].
* Links 2-Oxo-6-methylthiohexanoic acid and Dihomomethionine. 2-Oxo-6-methylthiohexanoic acid + L-Amino acid <=> Dihomomethionine + 2-Oxo acid (R08626, EC 2.6.1.-). Catalysed by branched-chain amino acid aminotransferase: ilvE_[H].
* 2-(4'-Methylthio)butylmalic acid <=> 3-(4'-Methylthio)butylmalic acid (R08628, EC 4.2.1.170). Catalysed by 3-isopropylmalate/(R)-2-methylmalate dehydratase large subunit: leuC_[H].
* 2-(5'-Methylthio)pentylmalic acid <=> 3-(5'-Methylthio)pentylmalic acid (R08634, EC 4.2.1.170). Catalysed by 3-isopropylmalate/(R)-2-methylmalate dehydratase large subunit: leuC_[H].
* 2-(6'-Methylthio)hexylmalic acid <=> 3-(6'-Methylthio)hexylmalic acid (R08641, EC 4.2.1.170). Catalysed by 3-isopropylmalate/(R)-2-methylmalate dehydratase large subunit: leuC_[H].
* 2-(7'-Methylthio)heptylmalic acid <=> 3-(7'-Methylthio)heptylmalic acid (R08645, EC 4.2.1.170). Catalysed by 3-isopropylmalate/(R)-2-methylmalate dehydratase large subunit: leuC_[H].

## Modules complete in this genome
* Valine/isoleucine biosynthesis, pyruvate => valine / 2-oxobutanoate => isoleucine (M00019)
* Ornithine biosynthesis, glutamate => ornithine (M00028)
* Citrate cycle, first carbon oxidation, oxaloacetate => 2-oxoglutarate (M00010)
* Citrate cycle, second carbon oxidation, 2-oxoglutarate => oxaloacetate (M00011)
* Leucine biosynthesis, 2-oxoisovalerate => 2-oxoisocaproate (M00432)
* Pyruvate oxidation, pyruvate => acetyl-CoA (M00307)
